Cardiolipin Biosynthesis CL(13:0/i-16:0/i-17:0/21:0) (SMP0625463)

Organism: Rattus norvegicus
Category: Metabolite Pathway / Metabolic
Propagated by homology from SMP0198171

Summary:
Cardiolipin (CL) is an important component of the inner mitochondrial membrane where it constitutes about 20% of the total lipid composition. It is essential for the optimal function of numerous enzymes that are involved in mitochondrial energy metabolism (Wikipedia). Cardiolipin biosynthesis occurs mainly in the mitochondria, but there also exists an alternative synthesis route for CDP-diacylglycerol that takes place in the endoplasmic reticulum. This second route may supplement this pathway. All membrane-localized enzymes are coloured dark green in the image. First, dihydroxyacetone phosphate (or glycerone phosphate) from glycolysis is used by the cytosolic enzyme glycerol-3-phosphate dehydrogenase [NAD(+)] to synthesize sn-glycerol 3-phosphate. Second, the mitochondrial outer membrane enzyme glycerol-3-phosphate acyltransferase esterifies an acyl-group to the sn-1 position of sn-glycerol 3-phosphate to form 1-acyl-sn-glycerol 3-phosphate (lysophosphatidic acid or LPA). Third, the enzyme 1-acyl-sn-glycerol-3-phosphate acyltransferase converts LPA into phosphatidic acid (PA or 1,2-diacyl-sn-glycerol 3-phosphate) by esterifying an acyl-group to the sn-2 position of the glycerol backbone. PA is then transferred to the inner mitochondrial membrane to continue cardiolipin synthesis. Fourth, magnesium-dependent phosphatidate cytidylyltransferase catalyzes the conversion of PA into CDP-diacylglycerol. Fifth, CDP-diacylglycerol--glycerol-3-phosphate 3-phosphatidyltransferase synthesizes phosphatidylglycerophosphate (PGP). Sixth, phosphatidylglycerophosphatase and protein-tyrosine phosphatase dephosphorylates PGP to form phosphatidylglycerol (PG). Last, cardiolipin synthase catalyzes the synthesis of cardiolipin by transferring a phosphatidyl group from a second CDP-diacylglycerol to PG. It requires a divalent metal cation cofactor.

References:
PMID 15057822, PMID 22673903, PMID 15489334, PMID 15632090